AGORA2 Salmonella enterica subsp enterica serovar Agona str 22 H 04: Ubiquinone and other terpenoid-quinone biosynthesis
Organism: Salmonella enterica subsp enterica serovar Agona str 22 H 04
24 reactions and 18 genes.

reaction | equation | compartment | EC | gene rule | PMID
2OMMBOX: oxidoreductase | 2-Octaprenyl-3-methyl-6-methoxy-1,4-benzoquinone + Nicotinamide adenine dinucleotide phosphate - reduced + O2 -> Water + Nicotinamide adenine dinucleotide phosphate + 2-Octaprenyl-3-methyl-5-hydroxy-6-methoxy-1,4-benzoquinone | cytosol | 1.14.13.- | 1265618.3.1003_16.peg | -
DMQMT2: 3-demethylubiquinone-9 3-o-methyltransferase | S-Adenosyl-L-methionine + 2-Octaprenyl-3-methyl-5-hydroxy-6-methoxy-1,4-benzoquinone <-> S-Adenosyl-L-homocysteine + Ubiquinone-8 | cytosol | 2.1.1.64 | 1265618.3.1849_11.peg or 1265618.3.1849_11.peg or 1265618.3.4531_11.peg or 1265618.3.4531_11.peg | -
AMMQT8r: S-adenosylmethione:2-demthylmenaquinone methyltransferase (menaquinone 8) | 2-Demethylmenaquinone 8 + S-Adenosyl-L-methionine <-> S-Adenosyl-L-homocysteine + proton + Menaquinone 8 | cytosol | - | 1265618.3.4216.peg | -
AMMQLT8: S-adenosylmethione:2-demthylmenaquinole methyltransferase (menaquinone 8) | 2-Demethylmenaquinol 8 + S-Adenosyl-L-methionine -> S-Adenosyl-L-homocysteine + proton + Menaquinol 8 | cytosol | 2.1.1.163 | - | -
CHRPL: Chorismate pyruvate lyase | chorismate -> 4-hydroxybenzoate + Pyruvate | cytosol | 4.1.3.40 | 1265618.3.2357_1.peg | -
HBZOPT: Hydroxybenzoate octaprenyltransferase | 4-hydroxybenzoate + all-trans-Octaprenyl diphosphate -> 3-Octaprenyl-4-hydroxybenzoate + Diphosphate | cytosol | 2.5.1.39 | 1265618.3.2358_4.peg | -
OPHBDC: Octaprenyl-hydroxybenzoate decarboxylase | 3-Octaprenyl-4-hydroxybenzoate + proton -> 2-Octaprenylphenol + Carbon dioxide | cytosol | 4.1.1.- | 1265618.3.4224_6.peg | -
NOPHMO: R04987 | 2-Octaprenylphenol + proton + Nicotinamide adenine dinucleotide phosphate - reduced + O2 -> 2-Octaprenyl-6-hydroxyphenol + Water + Nicotinamide adenine dinucleotide phosphate | cytosol | 1.14.13.- | 1265618.3.259.peg | -
OHPHM: 2-octaprenyl-6-hydroxyphenol methylase | 2-Octaprenyl-6-hydroxyphenol + S-Adenosyl-L-methionine -> 2-Octaprenyl-6-methoxyphenol + S-Adenosyl-L-homocysteine + proton | cytosol | 2.1.1.222, 2.1.1.64 | 1265618.3.1849_11.peg or 1265618.3.1849_11.peg or 1265618.3.4531_11.peg or 1265618.3.4531_11.peg | -
2OMPHH: 2-octaprenyl-6-methoxyphenol hydroxylase | 2-Octaprenyl-6-methoxyphenol + O2 -> 2-Octaprenyl-6-methoxy-1,4-benzoquinone + Water | cytosol | 1.14.13.- | 1265618.3.262.peg | -
OMPHHX3: 2-octaprenyl-6-methoxyphenol hydroxylase (anaerobic) | 2-Octaprenyl-6-methoxyphenol + 2 ATP + 3 Water + Nicotinamide adenine dinucleotide -> 2-Octaprenyl-6-methoxy-1,4-benzoquinol + 2 ADP + 3 proton + Nicotinamide adenine dinucleotide - reduced + 2 hydrogenphosphate | cytosol | 1.14.13.- | - | -
OMBZLM: 2-Octaprenyl-6-methoxy-benzoquinol methylase | 2-Octaprenyl-6-methoxy-1,4-benzoquinol + S-Adenosyl-L-methionine -> 2-Octaprenyl-3-methyl-6-methoxy- 1,4-benzoquinol + S-Adenosyl-L-homocysteine + proton | cytosol | 2.1.1.201 | - | -
OMMBLHX3: 2-Octaprenyl-3-methyl-6-methoxy-1,4-benzoquinol hydroxylase (anaerobic) | 2-Octaprenyl-3-methyl-6-methoxy- 1,4-benzoquinol + 2 ATP + 3 Water + Nicotinamide adenine dinucleotide -> 2-Octaprenyl-3-methyl-5-hydroxy-6-methoxy-1,4-benzoquinol + 2 ADP + 3 proton + Nicotinamide adenine dinucleotide - reduced + 2 hydrogenphosphate | cytosol | 1.14.13.- | - | -
DMQMT: 3-Dimethylubiquinonol 3-methyltransferase | 2-Octaprenyl-3-methyl-5-hydroxy-6-methoxy-1,4-benzoquinol + S-Adenosyl-L-methionine -> S-Adenosyl-L-homocysteine + proton + Ubiquinol-8 | cytosol | 2.1.1.64 | - | -
OPHHX3: 2-Octaprenylphenol hydroxylase (anaerobic) | 2-Octaprenylphenol + 2 ATP + 3 Water + Nicotinamide adenine dinucleotide -> 2-Octaprenyl-6-hydroxyphenol + 2 ADP + 3 proton + Nicotinamide adenine dinucleotide - reduced + 2 hydrogenphosphate | cytosol | - | - | -
ICHORS: isochorismate synthase | chorismate <-> Isochorismate | cytosol | 5.4.99.6 | 1265618.3.1820.peg | -
SEPHCHS: 2-succinyl-5-enolpyruvyl-6-hydroxy-3-cyclohexene-1-carboxylic-acid synthase | 2-Oxoglutarate + proton + Isochorismate -> 2-Succinyl-5-enolpyruvyl-6-hydroxy-3-cyclohexene-1-carboxylate + Carbon dioxide | cytosol | 2.2.1.9 | 1265618.3.1821.peg | -
SHCHCS3: 2-succinyl-6-hydroxy-2,4-cyclohexadiene-1-carboxylate synthase | 2-Succinyl-5-enolpyruvyl-6-hydroxy-3-cyclohexene-1-carboxylate -> 2-Succinyl-6-hydroxy-2,4-cyclohexadiene-1-carboxylate + Pyruvate | cytosol | 4.2.99.20 | 1265618.3.1822.peg | -
SUCBZS: O-succinylbenzoate-CoA synthase | 2-Succinyl-6-hydroxy-2,4-cyclohexadiene-1-carboxylate -> Water + o-Succinylbenzoate | cytosol | 4.2.1.- | 1265618.3.1824.peg | -
SUCBZL: o-succinylbenzoate-CoA ligase | ATP + Coenzyme A + o-Succinylbenzoate -> AMP + Diphosphate + O-Succinylbenzoyl-CoA | cytosol | 6.2.1.26 | 1265618.3.1825.peg | -
DHNAS: 1,4-dihydroxy-2-naphthoyl-CoA synthase | proton + O-Succinylbenzoyl-CoA -> 1,4-Dihydroxy-2-naphthoyl-CoA + Water | cytosol | - | SA22_RS15240 | -
NCOAH: 1,4-dihydroxy-2-naphthoyl-CoA hydrolase | 1,4-Dihydroxy-2-naphthoyl-CoA + Water -> Coenzyme A + 1,4-Dihydroxy-2-naphthoate + proton | cytosol | - | 1265618.3.521.peg | -
DHNAOT: 1,4-dihydroxy-2-naphthoate octaprenyltransferase | 1,4-Dihydroxy-2-naphthoate + all-trans-Octaprenyl diphosphate -> 2-Demethylmenaquinone 8 + Carbon dioxide + proton + Diphosphate | cytosol | - | 1265618.3.3729.peg | -
NPHS: naphthoate synthase | O-Succinylbenzoyl-CoA -> Coenzyme A + 1,4-Dihydroxy-2-naphthoate | cytosol | 4.1.3.36 | 1265618.3.1823.peg | -

Genes: 1265618.3.1003_16.peg, 1265618.3.262.peg, 1265618.3.4216.peg, 1265618.3.2357_1.peg, 1265618.3.3729.peg, SA22_RS15240, 1265618.3.1849_11.peg, 1265618.3.4531_11.peg, 1265618.3.2358_4.peg, 1265618.3.1820.peg, 1265618.3.521.peg, 1265618.3.259.peg, 1265618.3.1823.peg, 1265618.3.4224_6.peg, 1265618.3.1821.peg, 1265618.3.1822.peg, 1265618.3.1825.peg, 1265618.3.1824.peg